One subsystem of Lactobacillus rhamnosus strain 988_LRHA (Tjmoutinho/Lactobacillus), a genome-scale metabolic model of Lacticaseibacillus rhamnosus: 8 reactions and 11 genes.
The model file names no subsystems; reactions are grouped by the subsystem or pathway that their identifiers have in BiGG, VMH, KEGG or MetaCyc, so a group may be only a fragment of its pathway.

reaction | equation | compartment | EC | gene rule | PMID
(S)-2-Methyl-3-oxopropanoyl-CoA:pyruvate carboxyltransferase | Pyruvate + D-methylmalonyl-CoA ⇌ Oxaloacetate + Propionyl-CoA | cytosol | 2.1.3.1 | 47715__SBML_DOTtSBML_DOT__peg_._2363 | -
Malonyl-CoA:pyruvate carboxytransferase | Pyruvate + Malonyl-CoA ⇌ Acetyl-CoA + Oxaloacetate | cytosol | 2.1.3.1 | 47715__SBML_DOTtSBML_DOT__peg_._2363 | -
propanoyl-CoA:formate C-propanoyltransferase | CoA + 2-Oxobutyrate ⇌ Formate + Propionyl-CoA | cytosol | 2.3.1.-, 2.3.1.54 | 47715__SBML_DOTtSBML_DOT__peg_._1558 | -
propanoyl-CoA:phosphate propanoyltransferase | Phosphate + Propionyl-CoA ⇌ CoA + Propionyl phosphate | cytosol | 2.3.1.-, 2.3.1.222, 2.3.1.8 | 47715__SBML_DOTtSBML_DOT__peg_._1454 | -
ATP:propanoate phosphotransferase | ATP + Propionate ⇌ ADP + Propionyl phosphate | cytosol | 2.7.2.1, 2.7.2.15 | 47715__SBML_DOTtSBML_DOT__peg_._2745 or 47715__SBML_DOTtSBML_DOT__peg_._648 | -
3-oxopropanoate:NADP+ oxidoreductase (CoA-malonylating) | NADP + CoA + 3-Oxopropanoate ⇌ NADPH + H+ + Malonyl-CoA | cytosol | 1.2.1.-, 1.2.1.18, 1.2.1.75 | 47715__SBML_DOTtSBML_DOT__peg_._543 | -
(S)-Methylmalonyl-CoA hydrolase | H2O + D-methylmalonyl-CoA ⇌ CoA + H+ + Methylmalonate | cytosol | 3.1.2.17 | 47715__SBML_DOTtSBML_DOT__peg_._2498 | -
2-Hydroxybutyrate:NAD+ oxidoreductase | NAD + 2-Hydroxybutyrate ⇌ NADH + H+ + 2-Oxobutyrate | cytosol | 1.1.1.27 | 47715__SBML_DOTtSBML_DOT__peg_._1726 or 47715__SBML_DOTtSBML_DOT__peg_._2700 or 47715__SBML_DOTtSBML_DOT__peg_._3004 or 47715__SBML_DOTtSBML_DOT__peg_._570 | -

Genes: 47715__SBML_DOTtSBML_DOT__peg_._2363, 47715__SBML_DOTtSBML_DOT__peg_._1558, 47715__SBML_DOTtSBML_DOT__peg_._543, 47715__SBML_DOTtSBML_DOT__peg_._1454, 47715__SBML_DOTtSBML_DOT__peg_._2745, 47715__SBML_DOTtSBML_DOT__peg_._648, 47715__SBML_DOTtSBML_DOT__peg_._2498, 47715__SBML_DOTtSBML_DOT__peg_._1726, 47715__SBML_DOTtSBML_DOT__peg_._2700, 47715__SBML_DOTtSBML_DOT__peg_._3004, 47715__SBML_DOTtSBML_DOT__peg_._570

Subsystem: Propanoate metabolism